A KEGG organism pathway
Organism: Rhodospirillum rubrum ATCC 11170 (Prokaryotes > Bacteria > Alphaproteobacteria > Rhodospirillum)
Genes are placed on KEGG's reference pathway by orthology. The organism may not use every step.

Reaction sequence 1:
1) Pyruvate => (S)-2-Acetolactate. (S)-2-Acetolactate + CO2 <=> 2 Pyruvate (R00226, EC 2.2.1.6). Catalysed by acetolactate synthase I/II/III large subunit: Rru_A0284, Rru_A0467; acetolactate synthase I/III small subunit: Rru_A0468.
2) (S)-2-Acetolactate <=> 3-Hydroxy-3-methyl-2-oxobutanoic acid (R05071, EC 1.1.1.86). Catalysed by ketol-acid reductoisomerase: Rru_A0469.
3) 3-Hydroxy-3-methyl-2-oxobutanoic acid => (R)-2,3-Dihydroxy-3-methylbutanoate. (R)-2,3-Dihydroxy-3-methylbutanoate + NADP+ <=> 3-Hydroxy-3-methyl-2-oxobutanoic acid + NADPH + H+ (R04440, EC 1.1.1.86). Catalysed by ketol-acid reductoisomerase: Rru_A0469.
  Alternative to steps 2-3: (S)-2-Acetolactate => (R)-2,3-Dihydroxy-3-methylbutanoate. (R)-2,3-Dihydroxy-3-methylbutanoate + NADP+ <=> (S)-2-Acetolactate + NADPH + H+ (R04439, EC 1.1.1.86). Catalysed by ketol-acid reductoisomerase: Rru_A0469.
4) (R)-2,3-Dihydroxy-3-methylbutanoate => 3-Methyl-2-oxobutanoic acid. (R)-2,3-Dihydroxy-3-methylbutanoate <=> 3-Methyl-2-oxobutanoic acid + H2O (R04441, EC 4.2.1.9). Catalysed by dihydroxy-acid dehydratase: Rru_A1786.
5) 3-Methyl-2-oxobutanoic acid <=> L-Valine. L-Valine + 2-Oxoglutarate <=> 3-Methyl-2-oxobutanoic acid + L-Glutamate (R01214, EC 2.6.1.42). Catalysed by branched-chain amino acid aminotransferase: Rru_A0300, Rru_A0508, Rru_A1131, Rru_A2223.
6) New starting compound: 2-Oxobutanoate => (S)-2-Aceto-2-hydroxybutanoate. Pyruvate + 2-Oxobutanoate <=> (S)-2-Aceto-2-hydroxybutanoate + CO2 (R08648, EC 2.2.1.6). Catalysed by acetolactate synthase I/II/III large subunit: Rru_A0284, Rru_A0467; acetolactate synthase I/III small subunit: Rru_A0468.
7) (S)-2-Aceto-2-hydroxybutanoate <=> (R)-3-Hydroxy-3-methyl-2-oxopentanoate (R05069, EC 1.1.1.86). Catalysed by ketol-acid reductoisomerase: Rru_A0469.
8) (R)-3-Hydroxy-3-methyl-2-oxopentanoate => (R)-2,3-Dihydroxy-3-methylpentanoate. (R)-2,3-Dihydroxy-3-methylpentanoate + NADP+ <=> (R)-3-Hydroxy-3-methyl-2-oxopentanoate + NADPH + H+ (R05068, EC 1.1.1.86). Catalysed by ketol-acid reductoisomerase: Rru_A0469.
9) (R)-2,3-Dihydroxy-3-methylpentanoate => (S)-3-Methyl-2-oxopentanoic acid. (R)-2,3-Dihydroxy-3-methylpentanoate <=> (S)-3-Methyl-2-oxopentanoic acid + H2O (R05070, EC 4.2.1.9). Catalysed by dihydroxy-acid dehydratase: Rru_A1786.
10) (S)-3-Methyl-2-oxopentanoic acid <=> L-Isoleucine. L-Isoleucine + 2-Oxoglutarate <=> (S)-3-Methyl-2-oxopentanoic acid + L-Glutamate (R02199, EC 2.6.1.42). Catalysed by branched-chain amino acid aminotransferase: Rru_A0300, Rru_A0508, Rru_A1131, Rru_A2223.

Reaction sequence 2:
1) Oxaloacetate + Acetyl-CoA => Citrate. Citrate + CoA <=> Acetyl-CoA + H2O + Oxaloacetate (R00351, EC 2.3.3.1, 2.3.3.5). Catalysed by citrate synthase: Rru_A1600; 2-methylcitrate synthase: Rru_A2319.
2) Citrate => Isocitrate. Citrate <=> cis-Aconitate + H2O (R01325, EC 4.2.1.3). Catalysed by aconitate hydratase A / 2-methylisocitrate dehydratase: Rru_A3511. Then: Isocitrate <=> cis-Aconitate + H2O (R01900, EC 4.2.1.3). Catalysed by aconitate hydratase A / 2-methylisocitrate dehydratase: Rru_A3511. Alternatively: Citrate <=> Isocitrate (R01324, EC 4.2.1.3). Catalysed by aconitate hydratase A / 2-methylisocitrate dehydratase: Rru_A3511.
3) Isocitrate => 2-Oxoglutarate. Isocitrate + NADP+ <=> Oxalosuccinate + NADPH + H+ (R01899, EC 1.1.1.42). Catalysed by isocitrate dehydrogenase: Rru_A0356. Then: Oxalosuccinate <=> 2-Oxoglutarate + CO2 (R00268, EC 1.1.1.42). Catalysed by isocitrate dehydrogenase: Rru_A0356. Alternatively: Isocitrate + NADP+ <=> 2-Oxoglutarate + CO2 + NADPH + H+ (R00267, EC 1.1.1.42). Catalysed by isocitrate dehydrogenase: Rru_A0356.

Reaction sequence 3:
1) L-Glutamate => N-Acetyl-L-glutamate. Acetyl-CoA + L-Glutamate <=> CoA + N-Acetyl-L-glutamate (R00259, EC 2.3.1.1). Catalysed by glutamate N-acetyltransferase / amino-acid N-acetyltransferase: Rru_A0394.
2) N-Acetyl-L-glutamate => N-Acetyl-L-glutamate 5-phosphate. ATP + N-Acetyl-L-glutamate <=> ADP + N-Acetyl-L-glutamate 5-phosphate (R02649, EC 2.7.2.8). Catalysed by acetylglutamate kinase: Rru_A3341.
3) N-Acetyl-L-glutamate 5-phosphate => N-Acetyl-L-glutamate 5-semialdehyde. N-Acetyl-L-glutamate 5-semialdehyde + Orthophosphate + NADP+ <=> N-Acetyl-L-glutamate 5-phosphate + NADPH + H+ (R03443, EC 1.2.1.38). Catalysed by N-acetyl-gamma-glutamyl-phosphate reductase: Rru_A2421.
4) N-Acetyl-L-glutamate 5-semialdehyde => N-Acetylornithine. N-Acetylornithine + 2-Oxoglutarate <=> N-Acetyl-L-glutamate 5-semialdehyde + L-Glutamate (R02283, EC 2.6.1.11). Catalysed by acetylornithine/N-succinyldiaminopimelate aminotransferase: Rru_A0176, Rru_A1147, Rru_A3277.
5) N-Acetylornithine => L-Ornithine. N-Acetylornithine + L-Glutamate <=> L-Ornithine + N-Acetyl-L-glutamate (R02282, EC 2.3.1.35). Catalysed by glutamate N-acetyltransferase / amino-acid N-acetyltransferase: Rru_A0394.

Reaction sequence 4:
1) 3-Methyl-2-oxobutanoic acid + Acetyl-CoA => alpha-Isopropylmalate. alpha-Isopropylmalate + CoA <=> Acetyl-CoA + 3-Methyl-2-oxobutanoic acid + H2O (R01213, EC 2.3.3.13). Catalysed by 2-isopropylmalate synthase: Rru_A0695, Rru_A1461, Rru_A1928.
2) alpha-Isopropylmalate => (2R,3S)-3-Isopropylmalate. alpha-Isopropylmalate <=> 2-Isopropylmaleate + H2O (R03968, EC 4.2.1.33). Catalysed by 3-isopropylmalate/(R)-2-methylmalate dehydratase large subunit: Rru_A1189; 3-isopropylmalate/(R)-2-methylmalate dehydratase small subunit: Rru_A1190. Then: (2R,3S)-3-Isopropylmalate <=> 2-Isopropylmaleate + H2O (R04001, EC 4.2.1.33). Catalysed by 3-isopropylmalate/(R)-2-methylmalate dehydratase large subunit: Rru_A1189; 3-isopropylmalate/(R)-2-methylmalate dehydratase small subunit: Rru_A1190.
3) (2R,3S)-3-Isopropylmalate => 4-Methyl-2-oxopentanoate. (2R,3S)-3-Isopropylmalate + NAD+ <=> (2S)-2-Isopropyl-3-oxosuccinate + NADH + H+ (R04426, EC 1.1.1.85). Catalysed by 3-isopropylmalate dehydrogenase: Rru_A1191. Then: 4-Methyl-2-oxopentanoate + CO2 <=> (2S)-2-Isopropyl-3-oxosuccinate (R01652). Non-enzymatic.

Reaction sequence 5:
1) Pyruvate + Thiamin diphosphate => 2-(alpha-Hydroxyethyl)thiamine diphosphate. Pyruvate + Thiamin diphosphate <=> 2-(alpha-Hydroxyethyl)thiamine diphosphate + CO2 (R00014, EC 1.2.4.1, 2.2.1.6). Catalysed by pyruvate dehydrogenase E1 component subunit alpha: Rru_A1881; pyruvate dehydrogenase E1 component subunit beta: Rru_A1880; acetolactate synthase I/II/III large subunit: Rru_A0284, Rru_A0467; acetolactate synthase I/III small subunit: Rru_A0468.
2) 2-(alpha-Hydroxyethyl)thiamine diphosphate + Enzyme N6-(lipoyl)lysine <=> [Dihydrolipoyllysine-residue acetyltransferase] S-acetyldihydrolipoyllysine + Thiamin diphosphate (R03270, EC 1.2.4.1). Catalysed by pyruvate dehydrogenase E1 component subunit alpha: Rru_A1881; pyruvate dehydrogenase E1 component subunit beta: Rru_A1880.
3) [Dihydrolipoyllysine-residue acetyltransferase] S-acetyldihydrolipoyllysine => Acetyl-CoA + Enzyme N6-(dihydrolipoyl)lysine. Acetyl-CoA + Enzyme N6-(dihydrolipoyl)lysine <=> CoA + [Dihydrolipoyllysine-residue acetyltransferase] S-acetyldihydrolipoyllysine (R02569, EC 2.3.1.12). Catalysed by pyruvate dehydrogenase E2 component (dihydrolipoyllysine-residue acetyltransferase): Rru_A1879.
  Alternative to steps 1-3: Pyruvate => Acetyl-CoA. Pyruvate + CoA + NAD+ <=> Acetyl-CoA + CO2 + NADH + H+ (R00209, EC 1.2.1.104). Catalysed by pyruvate dehydrogenase E1 component subunit alpha: Rru_A1881; pyruvate dehydrogenase E1 component subunit beta: Rru_A1880; dihydrolipoyl dehydrogenase: Rru_A1215, Rru_A1878; pyruvate dehydrogenase E2 component (dihydrolipoyllysine-residue acetyltransferase): Rru_A1879. Alternatively: 2 Reduced ferredoxin + Acetyl-CoA + CO2 + 2 H+ <=> 2 Oxidized ferredoxin + Pyruvate + CoA (R01196, EC 1.2.7.1, 1.2.7.11). Catalysed by 2-oxoglutarate/2-oxoacid ferredoxin oxidoreductase subunit alpha: Rru_A2721; 2-oxoglutarate/2-oxoacid ferredoxin oxidoreductase subunit beta: Rru_A2722; pyruvate-ferredoxin/flavodoxin oxidoreductase: Rru_A2398. Alternatively: Pyruvate + CoA + Oxidized flavodoxin <=> Acetyl-CoA + CO2 + Reduced flavodoxin (R10866, EC 1.2.8.1). Catalysed by pyruvate-ferredoxin/flavodoxin oxidoreductase: Rru_A2398.
4) Enzyme N6-(dihydrolipoyl)lysine => Enzyme N6-(lipoyl)lysine. Enzyme N6-(dihydrolipoyl)lysine + NAD+ <=> Enzyme N6-(lipoyl)lysine + NADH + H+ (R07618, EC 1.8.1.4). Catalysed by dihydrolipoyl dehydrogenase: Rru_A1215, Rru_A1878.

Reaction sequence 6 (genes listed for only part of it):
1) Pyruvate => (R)-2-Methylmalate. Reaction R07399. No gene is listed for this step.
2) (R)-2-Methylmalate => 2-Methylmaleate. (R)-2-Methylmalate <=> 2-Methylmaleate + H2O (R03896, EC 4.2.1.35). Catalysed by 3-isopropylmalate/(R)-2-methylmalate dehydratase large subunit: Rru_A1189; 3-isopropylmalate/(R)-2-methylmalate dehydratase small subunit: Rru_A1190.
3) 2-Methylmaleate => D-erythro-3-Methylmalate. 2-Methylmaleate + H2O <=> D-erythro-3-Methylmalate (R03898, EC 4.2.1.35). Catalysed by 3-isopropylmalate/(R)-2-methylmalate dehydratase large subunit: Rru_A1189; 3-isopropylmalate/(R)-2-methylmalate dehydratase small subunit: Rru_A1190.
4) D-erythro-3-Methylmalate => 2-Oxobutanoate. 2-Oxobutanoate + CO2 + NADH + H+ <=> D-erythro-3-Methylmalate + NAD+ (R00994, EC 1.1.1.85). Catalysed by 3-isopropylmalate dehydrogenase: Rru_A1191.

Further reactions:
  L-Aspartate => 4-Phospho-L-aspartate. ATP + L-Aspartate <=> ADP + 4-Phospho-L-aspartate (R00480, EC 2.7.2.4). Catalysed by aspartate kinase: Rru_A0743.
  4-Phospho-L-aspartate => L-Aspartate 4-semialdehyde. L-Aspartate 4-semialdehyde + Orthophosphate + NADP+ <=> 4-Phospho-L-aspartate + NADPH + H+ (R02291, EC 1.2.1.11). Catalysed by aspartate-semialdehyde dehydrogenase: Rru_A1196.
  Links 2-Oxoglutarate + L-Phenylalanine and L-Glutamate + Phenylpyruvate. L-Phenylalanine + 2-Oxoglutarate <=> Phenylpyruvate + L-Glutamate (R00694, EC 2.6.1.1). Catalysed by aspartate aminotransferase: Rru_A1135.
  Links 2-Oxoglutarate + L-Tyrosine and L-Glutamate + 3-(4-Hydroxyphenyl)pyruvate. L-Tyrosine + 2-Oxoglutarate <=> 3-(4-Hydroxyphenyl)pyruvate + L-Glutamate (R00734, EC 2.6.1.1). Catalysed by aspartate aminotransferase: Rru_A1135.
  2-Oxoglutarate => Succinyl-CoA. 2 Reduced ferredoxin + Succinyl-CoA + CO2 + 2 H+ <=> 2 Oxidized ferredoxin + 2-Oxoglutarate + CoA (R01197, EC 1.2.7.11, 1.2.7.3). Catalysed by 2-oxoglutarate/2-oxoacid ferredoxin oxidoreductase subunit alpha: Rru_A2721; 2-oxoglutarate/2-oxoacid ferredoxin oxidoreductase subunit beta: Rru_A2722.
  2-Oxoglutarate => Succinyl-CoA. 2-Oxoglutarate + CoA + NAD+ <=> Succinyl-CoA + CO2 + NADH + H+ (R08549, EC 1.2.1.105). Catalysed by 2-oxoglutarate dehydrogenase E1 component: Rru_A1213; dihydrolipoyl dehydrogenase: Rru_A1215, Rru_A1878; 2-oxoglutarate dehydrogenase E2 component (dihydrolipoamide succinyltransferase): Rru_A1214.
  2-Oxoadipate => Glutaryl-CoA. 2-Oxoadipate + CoA + NAD+ <=> Glutaryl-CoA + CO2 + NADH + H+ (R01933, EC 1.2.1.-). Catalysed by dihydrolipoyl dehydrogenase: Rru_A1215, Rru_A1878; 2-oxoglutarate dehydrogenase E2 component (dihydrolipoamide succinyltransferase): Rru_A1214.
  3-Methyl-2-oxobutanoic acid => 2-Methylpropanoyl-CoA. 3-Methyl-2-oxobutanoic acid + CoA + NAD+ <=> 2-Methylpropanoyl-CoA + CO2 + NADH + H+ (R01210, EC 1.2.1.25). Catalysed by dihydrolipoyl dehydrogenase: Rru_A1215, Rru_A1878.
  2-Oxobutanoate <=> (S)-2-Aminobutanoate. (S)-2-Aminobutanoate + 2-Oxoglutarate <=> 2-Oxobutanoate + L-Glutamate (R10991, EC 2.6.1.42). Catalysed by branched-chain amino acid aminotransferase: Rru_A0300, Rru_A0508, Rru_A1131, Rru_A2223.
  (S)-3-Methyl-2-oxopentanoic acid => (S)-2-Methylbutanoyl-CoA. (S)-3-Methyl-2-oxopentanoic acid + CoA + NAD+ <=> (S)-2-Methylbutanoyl-CoA + CO2 + NADH + H+ (R03171, EC 1.2.1.25). Catalysed by dihydrolipoyl dehydrogenase: Rru_A1215, Rru_A1878.
  Oxaloacetate <=> L-Aspartate. L-Aspartate + 2-Oxoglutarate <=> Oxaloacetate + L-Glutamate (R00355, EC 2.6.1.1). Catalysed by aspartate aminotransferase: Rru_A1135.
  alpha-Isopropylmalate => (2R,3S)-3-Isopropylmalate. (2R,3S)-3-Isopropylmalate <=> alpha-Isopropylmalate (R10170, EC 4.2.1.33). Catalysed by 3-isopropylmalate/(R)-2-methylmalate dehydratase large subunit: Rru_A1189; 3-isopropylmalate/(R)-2-methylmalate dehydratase small subunit: Rru_A1190.
  (2R,3S)-3-Isopropylmalate => 4-Methyl-2-oxopentanoate. (2R,3S)-3-Isopropylmalate + NAD+ <=> 4-Methyl-2-oxopentanoate + CO2 + NADH + H+ (R10052, EC 1.1.1.85). Catalysed by 3-isopropylmalate dehydrogenase: Rru_A1191.
  4-Methyl-2-oxopentanoate <=> L-Leucine. L-Leucine + 2-Oxoglutarate <=> 4-Methyl-2-oxopentanoate + L-Glutamate (R01090, EC 2.6.1.42). Catalysed by branched-chain amino acid aminotransferase: Rru_A0300, Rru_A0508, Rru_A1131, Rru_A2223.
  4-Methyl-2-oxopentanoate => 3-Methylbutanoyl-CoA. 4-Methyl-2-oxopentanoate + CoA + NAD+ <=> 3-Methylbutanoyl-CoA + CO2 + NADH + H+ (R01651, EC 1.2.1.25). Catalysed by dihydrolipoyl dehydrogenase: Rru_A1215, Rru_A1878.
  2-(2'-Methylthio)ethylmalic acid <=> 3-(2'-Methylthio)ethylmalic acid (R08620, EC 4.2.1.170). Catalysed by 3-isopropylmalate/(R)-2-methylmalate dehydratase large subunit: Rru_A1189.
  Links 2-Oxo-5-methylthiopentanoic acid and Homomethionine. 2-Oxo-5-methylthiopentanoic acid + L-Amino acid <=> Homomethionine + 2-Oxo acid (R08622, EC 2.6.1.-). Catalysed by branched-chain amino acid aminotransferase: Rru_A0300, Rru_A0508, Rru_A1131, Rru_A2223.
  2-(3'-Methylthio)propylmalic acid <=> 3-(3'-Methylthio)propylmalic acid (R08624, EC 4.2.1.170). Catalysed by 3-isopropylmalate/(R)-2-methylmalate dehydratase large subunit: Rru_A1189.
  Links 2-Oxo-6-methylthiohexanoic acid and Dihomomethionine. 2-Oxo-6-methylthiohexanoic acid + L-Amino acid <=> Dihomomethionine + 2-Oxo acid (R08626, EC 2.6.1.-). Catalysed by branched-chain amino acid aminotransferase: Rru_A0300, Rru_A0508, Rru_A1131, Rru_A2223.
  2-(4'-Methylthio)butylmalic acid <=> 3-(4'-Methylthio)butylmalic acid (R08628, EC 4.2.1.170). Catalysed by 3-isopropylmalate/(R)-2-methylmalate dehydratase large subunit: Rru_A1189.
  2-(5'-Methylthio)pentylmalic acid <=> 3-(5'-Methylthio)pentylmalic acid (R08634, EC 4.2.1.170). Catalysed by 3-isopropylmalate/(R)-2-methylmalate dehydratase large subunit: Rru_A1189.
  2-(6'-Methylthio)hexylmalic acid <=> 3-(6'-Methylthio)hexylmalic acid (R08641, EC 4.2.1.170). Catalysed by 3-isopropylmalate/(R)-2-methylmalate dehydratase large subunit: Rru_A1189.
  2-(7'-Methylthio)heptylmalic acid <=> 3-(7'-Methylthio)heptylmalic acid (R08645, EC 4.2.1.170). Catalysed by 3-isopropylmalate/(R)-2-methylmalate dehydratase large subunit: Rru_A1189.

Name of this pathway: 2-Oxocarboxylic acid metabolism - Rhodospirillum rubrum ATCC 11170
KEGG pathway rru01210
Class: Pathway map

2-Oxocarboxylic acids, also called 2-oxo acids and alpha-keto acids, are the most elementary set of metabolites that includes pyruvate (2-oxopropanoate), 2-oxobutanoate, oxaloacetate (2-oxosuccinate) and 2-oxoglutarate. This diagram illustrates the architecture of chain extension and modification reaction modules for 2-oxocarboxylic acids. The chain extension module RM001 is a tricarboxylic pathway where acetyl-CoA derived carbon is used to extend the chain length by one. The chain modification modules RM002 (including RM032) and RM033, together with a reductive amination step (RC00006 or RC00036), generate basic and branched-chain amino acids, respectively. The modification module RM030 is used in the biosynthesis of glucosinolates, a class of plant secondary metabolites, for conversion to oxime followed by addition of thio-glucose moiety. Furthermore, the chain extension from 2-oxoadipate to 2-oxosuberate is followed by coenzyme B biosynthesis in methonogenic archaea.

Modules complete in this genome:
  Valine/isoleucine biosynthesis, pyruvate => valine / 2-oxobutanoate => isoleucine (M00019)
  Ornithine biosynthesis, glutamate => ornithine (M00028)
  Citrate cycle, first carbon oxidation, oxaloacetate => 2-oxoglutarate (M00010)
  Citrate cycle, second carbon oxidation, 2-oxoglutarate => oxaloacetate (M00011)
  Leucine biosynthesis, 2-oxoisovalerate => 2-oxoisocaproate (M00432)
  Pyruvate oxidation, pyruvate => acetyl-CoA (M00307)
